Histidine metabolism in Roseburia sp. CAG:197 (metagenomic species pangenome msp_0169)
Subsystem of Gut microbiome atlas model msp_0169, a genome-scale metabolic model of Roseburia sp. CAG:197 (metagenomic species pangenome msp_0169). It holds 8 reactions.
The model file names no subsystems; reactions are grouped by the subsystem or pathway that their identifiers have in BiGG, VMH, KEGG or MetaCyc, so a group may be only a fragment of its pathway.

1. 1-(5-Phospho-D-ribosyl)-ATP:pyrophosphate phosphoribosyl-transferase (rxn00789), EC 2.4.2.17
   ATP + PRPP → PPi + Phosphoribosyl-ATP  (cytosol)

2. Phosphoribosyl-ATP pyrophosphohydrolase (rxn02834), EC 3.6.1.31
   H2O + Phosphoribosyl-ATP → PPi + Phosphoribosyl-AMP  (cytosol)

3. 1-(5-phospho-D-ribosyl)-AMP 1,6-hydrolase (rxn02835), EC 3.5.4.19
   H2O + Phosphoribosyl-AMP ⇌ phosphoribosylformiminoaicar-phosphate  (cytosol)

4. N-(5'-Phospho-D-ribosylformimino)-5-amino-1- (rxn03175), EC 5.3.1.16
   phosphoribosylformiminoaicar-phosphate ⇌ phosphoribulosylformimino-AICAR-phosphate  (cytosol)

5. Imidazole-glycerol-3-phosphate synthase (rxn03135), EC 2.4.2.-, 4.1.3.-, 4.3.2.10
   L-Glutamine + phosphoribulosylformimino-AICAR-phosphate → L-Glutamate + H+ + D-erythro-imidazol-glycerol-phosphate + AICAR  (cytosol)

6. 5-Amino-2-oxopentanoate:2-oxoglutarate aminotransferase (rxn02320), EC 2.6.1.9
   2-Oxoglutarate + L-histidinol-phosphate ⇌ L-Glutamate + imidazole acetol-phosphate  (cytosol)

7. D-erythro-1-(Imidazol-4-yl)glycerol 3-phosphate hydro-lyase (rxn02473), EC 4.2.1.19
   D-erythro-imidazol-glycerol-phosphate → H2O + imidazole acetol-phosphate  (cytosol)

8. L-Histidinol-phosphate phosphohydrolase (rxn02160), EC 3.1.3.15
   H2O + L-histidinol-phosphate → Phosphate + H+ + L-Histidinol  (cytosol)